Exchange and demand reactions in an organism or community that the file does not name
Subsystem of ModelinRefCondition_fadh2_c (bgoli/cbmpy-dev), a genome-scale metabolic model of an organism or community that the file does not name. It holds 61 reactions.

Boundary reactions, cytosol, both ways: DNA; Cyanophycin (multi-Larginyl-poli [L--aspartic acid]) polimer (n); Growing PHB granule; N1-(alpha-D-ribosyl)-5,6-dimethylbenzimidazole.

Boundary reactions, extracellular space, both ways: Phosphate; Fe3+; potassium; Sulfate; H2O; Cu2+; Fe2+; magnesium; Bicarbonate; O2; Sodium; Mn2+; Molybdate; Nitrate; nickel; Calcium; Co2+; H+; Zinc.

Boundary reactions, extracellular space, leaves the system: L-Alanine; L-Glutamate; L-Lysine; Glycine; Ammonium; L-Malate; Succinate; Spermidine; L-Histidine; Cyanate; H2; Pyruvate; L-Leucine; Acetate; Citrate; L-Serine; L-Glutamine; FADH2; butane-2,3-diol; Putrescine; L-Arginine; D-Glucose; Fumarate; L-Proline; Ethanol; Urea; D-Fructose; CO2; Carbon monoxide; Sucrose; 2-Oxoglutarate; 2-(beta-D-Glucosyl)-sn-glycerol.

Boundary reactions, cytosol, leaves the system: Glycogen; 5-Methylthio-5-deoxy-D-ribulose 1-phosphate; PHB granule; DNA 5-methylcytosine; Cyanophycin (multi-Larginyl-poli [L--aspartic acid]) polimer (n+2).

Boundary reactions, extracellular space, enters the system: Photon.